Serine Biosynthesis and Metabolism (SMP0399944)

Organism: Dyadobacter beijingensis DSM 21582
Category: Metabolite Pathway / Metabolic
Propagated by homology from SMP0000829

Description
Serine biosynthesis is a major metabolic pathway in E. coli. Its end product, serine, is not only used in protein synthesis, but also as a precursor for the biosynthesis of glycine, cysteine, tryptophan, and phospholipids. In addition, it directly or indirectly serves as a source of one-carbon units for the biosynthesis of various compounds. The biosynthesis of serine starts with 3-phosphoglyceric acid being metabolized by a NAD driven D-3-phosphoglycerate dehydrogenase / α-ketoglutarate reductase resulting in the release of a NADH, a hydrogen ion and a phosphohydroxypyruvic acid. The latter compound then interacts with an L-glutamic acid through a 3-phosphoserine aminotransferase / phosphohydroxythreonine aminotransferase resulting in oxoglutaric acid and DL-D-phosphoserine. The DL-D-phosphoserine can also be imported into the cytoplasm through a phosphonate ABC transporter. The DL-D-phosphoserine is dephosphorylated by interacting with a water molecule through a phosphoserine phosphatase resulting in the release of a phosphate and an L-serine L-serine is then metabolized by being dehydrated through either a L-serine dehydratase 2 or a L-serine dehydratase 1 resulting in the release of a water molecule, a hydrogen ion and a 2-aminoacrylic acid. The latter compound is an isomer of a 2-iminopropanoate which reacts spontaneously with a water molecule and a hydrogen ion resulting in the release of Ammonium and pyruvic acid. Pyruvic acid then interacts with a coenzyme A through a NAD driven pyruvate dehydrogenase complex resulting in the release of a NADH, a carbon dioxide and an acetyl-CoA.